Cardiolipin Biosynthesis CL(16:1(9Z)/20:5(5Z,8Z,11Z,14Z,17Z)/14:0/22:5(7Z,10Z,13Z,16Z,19Z)) (SMP0211162)

Organism: Homo sapiens
Category: Metabolite Pathway / Metabolic

Summary:
Cardiolipin (CL) is an important component of the inner mitochondrial membrane where it constitutes about 20% of the total lipid composition. It is essential for the optimal function of numerous enzymes that are involved in mitochondrial energy metabolism (Wikipedia). Cardiolipin biosynthesis occurs mainly in the mitochondria, but there also exists an alternative synthesis route for CDP-diacylglycerol that takes place in the endoplasmic reticulum. This second route may supplement this pathway. All membrane-localized enzymes are coloured dark green in the image. First, dihydroxyacetone phosphate (or glycerone phosphate) from glycolysis is used by the cytosolic enzyme glycerol-3-phosphate dehydrogenase [NAD(+)] to synthesize sn-glycerol 3-phosphate. Second, the mitochondrial outer membrane enzyme glycerol-3-phosphate acyltransferase esterifies an acyl-group to the sn-1 position of sn-glycerol 3-phosphate to form 1-acyl-sn-glycerol 3-phosphate (lysophosphatidic acid or LPA). Third, the enzyme 1-acyl-sn-glycerol-3-phosphate acyltransferase converts LPA into phosphatidic acid (PA or 1,2-diacyl-sn-glycerol 3-phosphate) by esterifying an acyl-group to the sn-2 position of the glycerol backbone. PA is then transferred to the inner mitochondrial membrane to continue cardiolipin synthesis. Fourth, magnesium-dependent phosphatidate cytidylyltransferase catalyzes the conversion of PA into CDP-diacylglycerol. Fifth, CDP-diacylglycerol--glycerol-3-phosphate 3-phosphatidyltransferase synthesizes phosphatidylglycerophosphate (PGP). Sixth, phosphatidylglycerophosphatase and protein-tyrosine phosphatase dephosphorylates PGP to form phosphatidylglycerol (PG). Last, cardiolipin synthase catalyzes the synthesis of cardiolipin by transferring a phosphatidyl group from a second CDP-diacylglycerol to PG. It requires a divalent metal cation cofactor.

Reactions among these elements:
1. Dihydroxyacetone phosphate + NADH => Glycerol 3-phosphate + NAD; catalyst: Glycerol-3-phosphate dehydrogenase [NAD(+)], cytoplasmic (GPD1)
2. CDP-DG(16:1(9Z)/20:5(5Z,8Z,11Z,14Z,17Z)) + Glycerol 3-phosphate => PGP(16:1(9Z)/20:5(5Z,8Z,11Z,14Z,17Z)) + Cytidine monophosphate; catalyst: CDP-diacylglycerol--glycerol-3-phosphate 3-phosphatidyltransferase, mitochondrial
3. LysoPA(16:1(9Z)/0:0) + Eicosapentaenoyl-CoA => Coenzyme A + PA(16:1(9Z)/20:5(5Z,8Z,11Z,14Z,17Z)); catalyst: 1-Acyl-sn-glycerol-3-phosphate acyltransferase epsilon

Proteins:
Glycerol-3-phosphate dehydrogenase [NAD(+)], cytoplasmic (GPD1, P21695); 1-Acyl-sn-glycerol-3-phosphate acyltransferase epsilon (AGPAT5, Q9NUQ2); Phosphatidate cytidylyltransferase 2 (CDS2, O95674); CDP-diacylglycerol--glycerol-3-phosphate 3-phosphatidyltransferase, mitochondrial (PGS1, Q32NB8); Phosphatidylglycerophosphatase and protein-tyrosine phosphatase 1 (PTPMT1, Q8WUK0); Cardiolipin synthase (CRLS1, Q9UJA2); Glycerol-3-phosphate acyltransferase

Genes in the diagram:
GPAM

Metabolites:
CDP-DG(16:1(9Z)/20:5(5Z,8Z,11Z,14Z,17Z)); Coenzyme A; Cytidine monophosphate; Cytidine triphosphate; Dihydroxyacetone phosphate; Eicosapentaenoyl-CoA; Glycerol 3-phosphate; Hydrogen Ion; LysoPA(16:1(9Z)/0:0); NAD; NADH; PA(16:1(9Z)/20:5(5Z,8Z,11Z,14Z,17Z)); PG(16:0/16:0); PGP(16:1(9Z)/20:5(5Z,8Z,11Z,14Z,17Z)); Phosphate; Pyrophosphate; Water

References:
PMID 16678169, PMID 21173190, PMID 22409430, PMID 18238778, PMID 16460752, PMID 24549054, PMID 7772607, PMID 14702039, PMID 17974005